One subsystem of Model Exported from COBRA Toolbox (Porthmeus/MeMoMe), a genome-scale metabolic model of an organism or community that the file does not name: 9 reactions.

1. Carbon-dioxide:L-glutamine amido-ligase (ADP-forming,, EC 6.3.5.5
   H2O + 2 ATP + L-Glutamine + H2CO3 → 2 ADP + Phosphate + L-Glutamate + 2 H+ + Carbamoylphosphate  (cytosol)

2. Acetyl-CoA:L-glutamate N-acetyltransferase, EC 2.3.1.1
   Acetyl-CoA + L-Glutamate → CoA + H+ + N-Acetyl-L-glutamate  (cytosol)

3. N2-Acetyl-L-ornithine:L-glutamate N-acetyltransferase, EC 2.3.1.35
   L-Glutamate + N-Acetylornithine ⇌ Ornithine + N-Acetyl-L-glutamate  (cytosol)

4. Carbamoyl-phosphate:L-ornithine carbamoyltransferase, EC 2.1.3.3
   Ornithine + Carbamoylphosphate → Phosphate + H+ + Citrulline  (cytosol)

5. L-Citrulline:L-aspartate ligase (AMP-forming), EC 6.3.4.5
   ATP + L-Aspartate + Citrulline ⇌ PPi + AMP + H+ + L-Argininosuccinate  (cytosol)

6. N-(L-Argininosuccinate) arginie-lyase, EC 4.3.2.1
   L-Argininosuccinate ⇌ L-Arginine + Fumarate  (cytosol)

7. ATP:N-acetyl-L-glutamate 5-phosphotransferase, EC 2.7.2.8
   ATP + N-Acetyl-L-glutamate ⇌ ADP + n-acetylglutamyl-phosphate  (cytosol)

8. N-Acetyl-L-glutamate-5-semialdehyde:NADP+ 5-oxidoreductase, EC 1.2.1.38
   NADPH + H+ + n-acetylglutamyl-phosphate → NADP + Phosphate + 2-Acetamido-5-oxopentanoate  (cytosol)

9. N2-Acetyl-L-ornithine:2-oxoglutarate aminotransferase, EC 2.6.1.11
   2-Oxoglutarate + N-Acetylornithine ⇌ L-Glutamate + 2-Acetamido-5-oxopentanoate  (cytosol)

Subsystem: (16) Arginine biosynthesis